Terpenoid backbone biosynthesis - Escherichia coli O157:H7 Xuzhou21 (EHEC)
KEGG pathway elx00900
Organism: Escherichia coli O157:H7 Xuzhou21 (EHEC) (Prokaryotes > Bacteria > Enterobacteria > Escherichia)
The steps and any description are KEGG's general ones. This genome's genes are matched to them by orthology.
Class: Metabolism > Metabolism of terpenoids and polyketides

## C5 isoprenoid biosynthesis, non-mevalonate pathway (module M00096, complete in this genome)
(1) D-Glyceraldehyde 3-phosphate + Pyruvate <=> 1-Deoxy-D-xylulose 5-phosphate. Pyruvate + D-Glyceraldehyde 3-phosphate <=> 1-Deoxy-D-xylulose 5-phosphate + CO2 (R05636, EC 2.2.1.7). Catalysed by 1-deoxy-D-xylulose-5-phosphate synthase: CDCO157_0462.
(2) 1-Deoxy-D-xylulose 5-phosphate => 2-C-Methyl-D-erythritol 4-phosphate. 2-C-Methyl-D-erythritol 4-phosphate + NADP+ <=> 1-Deoxy-D-xylulose 5-phosphate + NADPH + H+ (R05688, EC 1.1.1.267). Catalysed by 1-deoxy-D-xylulose-5-phosphate reductoisomerase: CDCO157_0173.
(3) 2-C-Methyl-D-erythritol 4-phosphate => 4-(Cytidine 5'-diphospho)-2-C-methyl-D-erythritol. 2-C-Methyl-D-erythritol 4-phosphate + CTP <=> 4-(Cytidine 5'-diphospho)-2-C-methyl-D-erythritol + Diphosphate (R05633, EC 2.7.7.60). Catalysed by 2-C-methyl-D-erythritol 4-phosphate cytidylyltransferase: ispD (CDCO157_3361).
(4) 4-(Cytidine 5'-diphospho)-2-C-methyl-D-erythritol => 2-Phospho-4-(cytidine 5'-diphospho)-2-C-methyl-D-erythritol. 4-(Cytidine 5'-diphospho)-2-C-methyl-D-erythritol + ATP <=> 2-Phospho-4-(cytidine 5'-diphospho)-2-C-methyl-D-erythritol + ADP (R05634, EC 2.7.1.148). Catalysed by 4-diphosphocytidyl-2-C-methyl-D-erythritol kinase: ipk (CDCO157_1641).
(5) 2-Phospho-4-(cytidine 5'-diphospho)-2-C-methyl-D-erythritol => 2-C-Methyl-D-erythritol 2,4-cyclodiphosphate. 2-Phospho-4-(cytidine 5'-diphospho)-2-C-methyl-D-erythritol <=> 2-C-Methyl-D-erythritol 2,4-cyclodiphosphate + CMP (R05637, EC 4.6.1.12). Catalysed by 2-C-methyl-D-erythritol 2,4-cyclodiphosphate synthase: ispF (CDCO157_3360).
(6) 2-C-Methyl-D-erythritol 2,4-cyclodiphosphate => 1-Hydroxy-2-methyl-2-butenyl 4-diphosphate. 2-C-Methyl-D-erythritol 2,4-cyclodiphosphate + 2 Reduced ferredoxin <=> 1-Hydroxy-2-methyl-2-butenyl 4-diphosphate + H2O + 2 Oxidized ferredoxin (R08689, EC 1.17.7.1). Catalysed by (E)-4-hydroxy-3-methylbut-2-enyl-diphosphate synthase: ispG (CDCO157_3144). Alternatively: 1-Hydroxy-2-methyl-2-butenyl 4-diphosphate + H2O + Oxidized flavodoxin <=> 2-C-Methyl-D-erythritol 2,4-cyclodiphosphate + Reduced flavodoxin (R10859, EC 1.17.7.3). Catalysed by (E)-4-hydroxy-3-methylbut-2-enyl-diphosphate synthase: ispG.
(7) 1-Hydroxy-2-methyl-2-butenyl 4-diphosphate => Isopentenyl diphosphate. 1-Hydroxy-2-methyl-2-butenyl 4-diphosphate + 2 Reduced ferredoxin + 2 H+ <=> Isopentenyl diphosphate + 2 Oxidized ferredoxin + H2O (R05884, EC 1.17.7.4). Catalysed by 4-hydroxy-3-methylbut-2-en-1-yl diphosphate reductase: ispH (CDCO157_0030).
(8) Isopentenyl diphosphate <=> Dimethylallyl diphosphate (R01123, EC 5.3.3.2). Catalysed by isopentenyl-diphosphate Delta-isomerase: CDCO157_3514.

## C10-C20 isoprenoid biosynthesis, bacteria (module M00364, complete in this genome)
(1) Dimethylallyl diphosphate + Isopentenyl diphosphate => Geranyl diphosphate. Dimethylallyl diphosphate + Isopentenyl diphosphate <=> Diphosphate + Geranyl diphosphate (R01658, EC 2.5.1.1). Catalysed by farnesyl diphosphate synthase: CDCO157_0463.
(2) Geranyl diphosphate + Isopentenyl diphosphate => trans,trans-Farnesyl diphosphate. Geranyl diphosphate + Isopentenyl diphosphate <=> Diphosphate + trans,trans-Farnesyl diphosphate (R02003, EC 2.5.1.10). Catalysed by farnesyl diphosphate synthase: CDCO157_0463.
(3) trans,trans-Farnesyl diphosphate + Isopentenyl diphosphate => Geranylgeranyl diphosphate. Reaction R02061. No gene is listed for this step.

## Further reactions
* Acetyl-CoA <=> Acetoacetyl-CoA. 2 Acetyl-CoA <=> CoA + Acetoacetyl-CoA (R00238, EC 2.3.1.9). Catalysed by acetyl-CoA C-acetyltransferase: CDCO157_3456.
* trans-Anhydromevalonate 5-phosphate => Isopentenyl phosphate. trans-Anhydromevalonate 5-phosphate <=> Isopentenyl phosphate + CO2 (R12895, EC 4.1.1.126). Catalysed by flavin prenyltransferase: CDCO157_2959, CDCO157_3353.
* 1-Hydroxy-2-methyl-2-butenyl 4-diphosphate => Dimethylallyl diphosphate. Dimethylallyl diphosphate + 2 Oxidized ferredoxin + H2O <=> 1-Hydroxy-2-methyl-2-butenyl 4-diphosphate + 2 Reduced ferredoxin + 2 H+ (R08210, EC 1.17.7.4). Catalysed by 4-hydroxy-3-methylbut-2-en-1-yl diphosphate reductase: ispH.
* trans,trans-Farnesyl diphosphate => di-trans,poly-cis-Undecaprenyl diphosphate. trans,trans-Farnesyl diphosphate + 8 Isopentenyl diphosphate <=> di-trans,poly-cis-Undecaprenyl diphosphate + 8 Diphosphate (R06447, EC 2.5.1.31). Catalysed by undecaprenyl diphosphate synthase: CDCO157_0174.
* trans,trans-Farnesyl diphosphate => all-trans-Octaprenyl diphosphate. trans,trans-Farnesyl diphosphate + 5 Isopentenyl diphosphate <=> all-trans-Octaprenyl diphosphate + 5 Diphosphate (R09248, EC 2.5.1.90). Catalysed by octaprenyl-diphosphate synthase: CDCO157_3807.

## Modules complete in this genome
* C10-C20 isoprenoid biosynthesis, bacteria (M00364)
* C5 isoprenoid biosynthesis, non-mevalonate pathway (M00096)
